Pathway: Secondary bile acid biosynthesis - Bifidobacterium breve 689b
KEGG pathway bbrv00121
Organism: Bifidobacterium breve 689b (Prokaryotes > Bacteria > Actinomycetota > Bifidobacterium)
The steps and any description are KEGG's general ones. This genome's genes are matched to them by orthology.
Class: Metabolism > Lipid metabolism

[Genes]
* B689b_0983: Choloylglycine hydrolase [K01442; EC 3.5.1.24]
